AGORA2 Helicobacter pylori PeCan4: Arginine and proline metabolism
Organism: Helicobacter pylori PeCan4
24 reactions and 32 genes.
Reactions are grouped by the subsystem they have in other AGORA2 strains.

reaction | equation | compartment | EC | gene rule | PMID
1-Pyrroline-4-hydroxy-2-carboxylate aminohydrolase (decyclizing) | 1-Pyrroline-4-hydroxy-2-carboxylate + Water + proton ⇌ 2,5-Dioxopentanoate + Ammonium | cytoplasm | 3.5.4.22 | HPPC_RS07125 | -
5-deoxyadenosine nuclosidase | 5-Deoxyadenosine + Water → 5-deoxyribose + Adenine | cytoplasm | - | - | -
N-acetylornithine carbamoyltransferase | N(2)-acetyl-L-ornithine + Carbamoyl phosphate → N-Acetyl-L-citrulline + hydrogenphosphate | cytoplasm | 2.1.3.9 | HPPC_RS01770 or WP_001239895.1 | -
Adenosylmethionine Decarboxylase | S-Adenosyl-L-methionine + proton → S-Adenosylmethioninamine + Carbon dioxide | cytoplasm | 4.1.1.50 | - | -
amidase | 4-Guanidinobutanamide + Water → 4-Guanidinobutanoate + Ammonium | cytoplasm | 3.5.1.4 | HPPC_RS01450 | -
L-Arginine:glycine amidinotransferase | 4-Aminobutanoate + L-arginine ⇌ 4-Guanidinobutanoate + Ornithine | cytoplasm | - | HPPC_RS07075 or WP_001155125.1 | -
ornithine transaminase | 2-Oxoglutarate + Ornithine → L-Glutamate 5-semialdehyde + L-glutamate | cytoplasm | 2.6.1.13 | - | -
amidase | Water + 2-Phenylacetamide → Ammonium + phenylacetate | cytoplasm | 3.5.1.4 | HPPC_RS01450 | -
amidase | Acetamide + Water → Acetate + Ammonium | cytoplasm | 3.5.1.4 | HPPC_RS01450 | -
amidase | Acrylamide + Water → acrylate + Ammonium | cytoplasm | 3.5.1.4 | HPPC_RS01450 | -
arginine decarboxylase | L-arginine + proton → agmatinium(2+) + Carbon dioxide | cytoplasm | 4.1.1.19 | WP_001158553.1 or HPPC_RS04810 | -
Agmantine deiminase | agmatinium(2+) + Water → N-Carbamoylputrescine + Ammonium | cytoplasm | 3.5.3.12 | HPPC_RS00245 or WP_000827232.1 | -
Creatinine iminohydrolase | creatinine + Water + proton ⇌ N-Methylhydantoin + Ammonium | cytoplasm | - | WP_000825044.1 or HPPC_RS03875 or HPPC_RS03865 | -
L-Erythro-4-Hydroxyglutamate:2-Oxoglutarate Aminotransferase | 2-Oxoglutarate + erythro-4-hydroxy-L-glutamate(1-) → 4-hydroxy-2-oxoglutarate(2-) + L-glutamate | cytoplasm | 2.6.1.1 | HPPC_RS03280 or WP_001147056.1 | -
2-dehydro-3-deoxy-phosphogluconate aldolase | 4-hydroxy-2-oxoglutarate(2-) ⇌ glyoxylate + Pyruvate | cytoplasm | 4.1.2.14 | (HPPC_RS05160 and HPPC_RS05160) or HPPC_RS05160 | -
gamma-glutamyl-gamma aminobutyric acid dehydrogenase | gamma-glutamyl-gamma-butyraldehyde + Water + Nicotinamide adenine dinucleotide phosphate ⇌ gamma-glutamyl-gamma aminobutyric acid + 2 proton + Nicotinamide adenine dinucleotide phosphate - reduced | cytoplasm | 1.2.1.- | WP_000860866.1 or HPPC_RS05605 | -
Gamma-glutamyl-gamma aminobutyric acid dehydrogenase, NAD | gamma-glutamyl-gamma-butyraldehyde + Water + Nicotinamide adenine dinucleotide ⇌ gamma-glutamyl-gamma aminobutyric acid + 2 proton + Nicotinamide adenine dinucleotide - reduced | cytoplasm | 1.2.1.- | HPPC_RS05605 or WP_000860866.1 | -
Glutathionylspermidine synthetase | ATP + Reduced glutathione + Spermidine → ADP + Glutathionylspermidine + proton + hydrogenphosphate | cytoplasm | 6.3.1.8 | WP_001197188.1 | -
methylthioadenosine nucleosidase | 5-Methylthioadenosine + Water → 5-Methylthio-D-ribose + Adenine | cytoplasm | 3.2.2.16 | - | -
L-ProlineNADP+ 5-oxidoreductase | Nicotinamide adenine dinucleotide phosphate + L-proline ⇌ 1-Pyrroline-5-carboxylate + 2 proton + Nicotinamide adenine dinucleotide phosphate - reduced | cytoplasm | 1.5.1.2 | WP_000404524.1 or HPPC_RS05455 | -
L-ProlineNAD+ 5-Oxidoreductase | Nicotinamide adenine dinucleotide + L-proline → 1-Pyrroline-5-carboxylate + 2 proton + Nicotinamide adenine dinucleotide - reduced | cytoplasm | 1.5.1.2, 1.5.99.8 | HPPC_RS05455 or WP_000404524.1 | -
Proline Dehydrogenase | Flavin adenine dinucleotide oxidized + L-proline → 1-Pyrroline-5-carboxylate + Flavin adenine dinucleotide reduced + proton | cytoplasm | 1.5.-.-, 1.5.99.8 | HPPC_RS00265 | -
Proline dehydrogenase (trans-4-Hydroxy-L-proline) | trans-4-hydroxy-L-proline + Flavin adenine dinucleotide oxidized ⇌ L-1-Pyrroline-3-hydroxy-5-carboxylate + Flavin adenine dinucleotide reduced + proton | cytoplasm | 1.5.99.8 | HPPC_RS00265 | -
urease | Water + 2 proton + Urea → Carbon dioxide + 2 Ammonium | cytoplasm | 3.5.1.5 | (HPPC_RS00355 and HPPC_RS00355 and HPPC_RS00350) or (HPPC_RS00325 and (WP_000357417.1 or HPPC_RS00335) and (HPPC_RS00330 or WP_000238762.1) and (HPPC_RS00340 or WP_000583029.1)) or HPPC_RS03645 | -

Genes: HPPC_RS07125, HPPC_RS01770, WP_001239895.1, HPPC_RS00245, WP_000827232.1, HPPC_RS01450, HPPC_RS07075, WP_001155125.1, WP_001158553.1, HPPC_RS04810, WP_000825044.1, HPPC_RS03875, HPPC_RS03865, HPPC_RS05160, HPPC_RS03280, WP_001147056.1, WP_000860866.1, HPPC_RS05605, WP_001197188.1, WP_000404524.1, HPPC_RS05455, HPPC_RS00265, HPPC_RS00355, HPPC_RS00350, HPPC_RS00325, WP_000357417.1, HPPC_RS00335, HPPC_RS00330, WP_000238762.1, HPPC_RS00340, WP_000583029.1, HPPC_RS03645